filtered-Reactions.tbl (DriesClose/Validation-PaRMMoSaHN): pyruvate fermentation to ethanol I
Organism: an organism or community that the file does not name
21 reactions and 7 genes.

1. Acetyl-CoA:formate C-acetyltransferase (rxn00157_c0), EC 2.3.1.54
   Pyruvate + CoA => Formate + Acetyl-CoA  (cytosol)
   Genes: HFBJIN_05485 or HFBJIN_05495

2. acetaldehyde:NAD+ oxidoreductase (CoA-acetylating) (rxn00171_c0), EC 1.2.1.10
   NAD + CoA + Acetaldehyde <=> H+ + NADH + Acetyl-CoA  (cytosol)
   Genes: HFBJIN_19615

3. Ethanol:NAD+ oxidoreductase (rxn00543_c0), EC 1.1.1.1
   NAD + Ethanol <=> H+ + NADH + Acetaldehyde  (cytosol)
   Genes: HFBJIN_01535

4. Glycerol:NAD+ oxidoreductase (rxn00763_c0), EC 1.1.1.1
   NAD + Glycerol <=> H+ + NADH + D-Glyceraldehyde  (cytosol)
   Genes: HFBJIN_01535 or HFBJIN_19080

5. butanal:NAD+ oxidoreductase (CoA-acylating) (rxn00869_c0), EC 1.2.1.57
   NAD + CoA + Butanal <=> H+ + NADH + Butyryl-CoA  (cytosol)
   Genes: HFBJIN_01535 or HFBJIN_19615

6. Retinol:NAD+ oxidoreductase (rxn01530_c0), EC 1.1.1.1
   NAD + Retinol <=> H+ + NADH + Retinal  (cytosol)
   Genes: HFBJIN_01535

7. Propane-1,3-diol:NAD+ 1-oxidoreductase (rxn01710_c0), EC 1.1.1.1
   H+ + NADH + Propanal <=> NAD + Optal  (cytosol)
   Genes: HFBJIN_01535 or HFBJIN_10030 or HFBJIN_23140

8. Phenylethylalcohol:NAD+ oxidoreductase (rxn01902_c0), EC 1.1.1.1
   NAD + 2-phenylethanol <=> H+ + NADH + alpha-Tolualdehyde  (cytosol)
   Genes: HFBJIN_01535

9. 4-Hydroxyphenylethanol:NAD+ oxidoreductase (rxn02996_c0), EC 1.1.1.1
   NAD + Tyrosol <=> H+ + NADH + 4-Hydroxyphenylacetaldehyde  (cytosol)
   Genes: HFBJIN_01535

10. rxn03282 (rxn03282_c0), EC 1.1.1.1
   NAD + 5beta-Cholestane-3alpha,7alpha,26-triol <=> H+ + NADH + 3alpha,7alpha-Dihydroxy-5beta-cholestan-26-al  (cytosol)
   Genes: HFBJIN_01535

11. 3,4-Dihydroxyphenylethyleneglycol:NAD+ oxidoreductase (rxn03333_c0), EC 1.1.1.1
   NAD + 3,4-Dihydroxyphenylethyleneglycol <=> H+ + NADH + 3,4-Dihydroxymandelaldehyde  (cytosol)
   Genes: HFBJIN_01535

12. 3-Methylbutanol:NAD(P) oxidoreductase (rxn03955_c0), EC 1.1.1.1
   NAD + Isoamyl alcohol <=> H+ + NADH + 3-Methylbutanal  (cytosol)
   Genes: HFBJIN_01535

13. 1-hydroxymethylnaphthalene:NAD+ oxidoreductase (rxn04726_c0), EC 1.1.1.1
   NAD + 1-Naphthalenemethanol <=> H+ + NADH + 1-Naphthaldehyde  (cytosol)
   Genes: HFBJIN_01535

14. (2-naphthyl)methanol:NAD+ oxidoreductase (rxn04736_c0), EC 1.1.1.1
   NAD + (2-Naphthyl)methanol <=> H+ + NADH + 2-Naphthaldehyde  (cytosol)
   Genes: HFBJIN_01535

15. propanoyl-CoA:formate C-propanoyltransferase (rxn04794_c0), EC 2.3.1.54
   CoA + 2-Oxobutyrate => Formate + Propionyl-CoA  (cytosol)
   Genes: HFBJIN_05485 or HFBJIN_05495

16. Trichloroethanol:NAD+ oxidoreductase (rxn04908_c0), EC 1.1.1.1
   H+ + NADH + Chloral hydrate => H2O + NAD + Trichloroethanol  (cytosol)
   Genes: HFBJIN_01535

17. alcophosphamide:NAD+ oxidoreductase (rxn11809_c0), EC 1.1.1.1
   H+ + NADH + Aldophosphamide <=> NAD + Alcophosphamide  (cytosol)
   Genes: HFBJIN_01535

18. 2-phenyl-1,3-propanediol monocarbamate:NAD+ oxidoreductase (rxn11834_c0), EC 1.1.1.1
   NAD + 2-Phenyl-1,3-propanediol monocarbamate <=> H+ + NADH + 3-Carbamoyl-2-phenylpropionaldehyde  (cytosol)
   Genes: HFBJIN_01535

19. 4-hydroxy-5-phenyltetrahydro-1,3-oxazin-2-one:NAD+ oxidoreductase (rxn11838_c0), EC 1.1.1.1
   NAD + 4-Hydroxy-5-phenyltetrahydro-1,3-oxazin-2-one <=> H+ + NADH + 5-Phenyl-1,3-oxazinane-2,4-dione  (cytosol)
   Genes: HFBJIN_01535

20. trans-3-Chloro-2-propene-1-ol:NAD+ oxidoreductase (rxn14054_c0), EC 1.1.1.1
   NAD + trans-3-Chloro-2-propene-1-ol <=> H+ + NADH + 3-Chloroallyl aldehyde  (cytosol)
   Genes: HFBJIN_01535

21. cis-3-Chloro-2-propene-1-ol:NAD+ oxidoreductase (rxn14089_c0), EC 1.1.1.1
   NAD + cis-3-Chloro-2-propene-1-ol <=> H+ + NADH + cis-3-Chloroallyl aldehyde  (cytosol)
   Genes: HFBJIN_01535

Genes: HFBJIN_05485, HFBJIN_05495, HFBJIN_19615, HFBJIN_01535, HFBJIN_19080, HFBJIN_10030, HFBJIN_23140